Thiamine metabolism - Curtobacterium sp. TXMA1
KEGG pathway curt00730
Organism: Curtobacterium sp. TXMA1 (Prokaryotes > Bacteria > Actinomycetota > Curtobacterium)
Projected from a reference pathway through KEGG orthologs, so not all of it need apply to this organism.
Only part of this genome's gene assignments is listed here.
Class: Metabolism > Metabolism of cofactors and vitamins

## Thiamine salvage pathway, HMP/HET => TMP (module M00899, complete in this genome)
Step 1: 5-(2-Hydroxyethyl)-4-methylthiazole => 4-Methyl-5-(2-phosphooxyethyl)thiazole. ATP + 5-(2-Hydroxyethyl)-4-methylthiazole <=> ADP + 4-Methyl-5-(2-phosphooxyethyl)thiazole (R04448, EC 2.7.1.50). Catalysed by hydroxyethylthiazole kinase: thiM (LCG91_06170).
Step 2: New starting compound: 4-Amino-5-hydroxymethyl-2-methylpyrimidine => 4-Amino-2-methyl-5-(phosphooxymethyl)pyrimidine. ATP + 4-Amino-5-hydroxymethyl-2-methylpyrimidine <=> ADP + 4-Amino-2-methyl-5-(phosphooxymethyl)pyrimidine (R03471, EC 2.7.1.49). Catalysed by hydroxymethylpyrimidine kinase / phosphomethylpyrimidine kinase / thiamine-phosphate diphosphorylase: thiD (LCG91_06160).
Step 3: 4-Amino-2-methyl-5-(phosphooxymethyl)pyrimidine => 4-Amino-5-hydroxymethyl-2-methylpyrimidine diphosphate. ATP + 4-Amino-2-methyl-5-(phosphooxymethyl)pyrimidine <=> ADP + 4-Amino-5-hydroxymethyl-2-methylpyrimidine diphosphate (R04509, EC 2.7.4.7). Catalysed by hydroxymethylpyrimidine kinase / phosphomethylpyrimidine kinase / thiamine-phosphate diphosphorylase: thiD.
Step 4: 4-Amino-5-hydroxymethyl-2-methylpyrimidine diphosphate + 4-Methyl-5-(2-phosphooxyethyl)thiazole => Thiamin monophosphate. 4-Amino-5-hydroxymethyl-2-methylpyrimidine diphosphate + 4-Methyl-5-(2-phosphooxyethyl)thiazole <=> Diphosphate + Thiamin monophosphate (R03223, EC 2.5.1.3). Catalysed by thiamine-phosphate pyrophosphorylase: thiE (LCG91_06165); hydroxymethylpyrimidine kinase / phosphomethylpyrimidine kinase / thiamine-phosphate diphosphorylase: thiD.

## Further reactions
  4-Amino-5-hydroxymethyl-2-methylpyrimidine diphosphate + 2-(2-Carboxy-4-methylthiazol-5-yl)ethyl phosphate => Thiamin monophosphate. 4-Amino-5-hydroxymethyl-2-methylpyrimidine diphosphate + 2-(2-Carboxy-4-methylthiazol-5-yl)ethyl phosphate <=> Thiamin monophosphate + Diphosphate + CO2 (R10712, EC 2.5.1.3). Catalysed by thiamine-phosphate pyrophosphorylase: thiE; hydroxymethylpyrimidine kinase / phosphomethylpyrimidine kinase / thiamine-phosphate diphosphorylase: thiD.
  Thiamin monophosphate => Thiamine. Thiamin monophosphate + H2O <=> Thiamine + Orthophosphate (R02135, EC 3.1.3.100). Catalysed by ribosome biogenesis GTPase / thiamine phosphate phosphatase: rsgA (LCG91_09460).
  Thiamin diphosphate => Thiamin monophosphate. Thiamin diphosphate + H2O <=> Thiamin monophosphate + Orthophosphate (R00615, EC 3.6.1.-). Catalysed by ribosome biogenesis GTPase / thiamine phosphate phosphatase: rsgA.
  Thiamin diphosphate => Thiamin triphosphate. Thiamin diphosphate + ADP <=> Thiamin triphosphate + AMP (R11319, EC 2.7.4.3). Catalysed by adenylate kinase: LCG91_14990.
  D-Glyceraldehyde 3-phosphate + Pyruvate => 1-Deoxy-D-xylulose 5-phosphate. Pyruvate + D-Glyceraldehyde 3-phosphate <=> 1-Deoxy-D-xylulose 5-phosphate + CO2 (R05636, EC 2.2.1.7). Catalysed by 1-deoxy-D-xylulose-5-phosphate synthase: dxs (LCG91_07265).

## Modules complete in this genome
  Thiamine salvage pathway, HMP/HET => TMP (M00899)
